One subsystem of ccme_p (ZOROLOLO/Chroococcidiopsis_GEM), a genome-scale metabolic model of an organism or community that the file does not name: 3 reactions and 3 genes.

1. 3-oxoadipate:NAD+ oxidoreductase, EC 1.3.1.32
   H+ + NADH + Maleylacetate -> NAD + 3-Oxoadipate  (cytosol)
   Genes: NZ_CP083761_1_3811 or NZ_CP083761_1_3982 or NZ_CP083761_1_847

2. 3-oxoadipate:NADP+ oxidoreductase, EC 1.3.1.32
   H+ + NADPH + Maleylacetate -> NADP + 3-Oxoadipate  (cytosol)
   Genes: NZ_CP083761_1_3811 or NZ_CP083761_1_3982 or NZ_CP083761_1_847

3. maleylacetate reductase, EC 1.3.1.32
   H+ + NADH + 5-Methylmaleylacetate -> NAD + 2-Methyl-3-oxoadipate  (cytosol)
   Genes: NZ_CP083761_1_3811 or NZ_CP083761_1_3982 or NZ_CP083761_1_847

Subsystem: gamma-resorcylate degradation I